Alanine and aspartate metabolism in Streptococcus pneumoniae GA60132
Subsystem of AGORA2 Streptococcus pneumoniae GA60132, a genome-scale metabolic model of Streptococcus pneumoniae GA60132, version 2.01. It holds 9 reactions and 11 genes.

1. L-alanine dehydrogenase (ALAD_L), EC 1.4.1.1
   L-alanine + H2O + NAD+ -> H+ + NADH + Ammonium + Pyruvate  (cytosol)
   Genes: 1131627.3.1009.peg or 1131627.3.1010.peg or 1131627.3.1011.peg

2. Alanine Racemase (ALAR), EC 5.1.1.1
   L-alanine <-> D-alanine  (cytosol)
   Genes: 1131627.3.1682.peg
   Rhea 20252; KEGG R00401; MetaNetX MNXR95693

3. D-alanine--D-alanine ligase (EC 6.3.2.4) (ALAALA)
   2 D-alanine + ATP -> ADP + D-Alanyl-D-alanine + H+ + phosphate  (cytosol)
   MetaNetX MNXR614

4. Argininosuccinate Lyase (ARGSL), EC 4.3.2.1
   N(omega)-(L-Arginino)succinate <-> L-arginine + Fumarate  (cytosol)
   Genes: 1131627.3.100_26.peg or 1131627.3.46_25.peg
   Rhea 24023; KEGG R01086; MetaNetX MNXR95948

5. Argininosuccinate Synthase (ARGSS), EC 6.3.4.5
   L-aspartate + ATP + L-citrulline -> AMP + N(omega)-(L-Arginino)succinate + H+ + Diphosphate  (cytosol)
   Genes: 1131627.3.99_23.peg
   Rhea 10935; KEGG R01954; MetaNetX MNXR95949

6. Asparagine Synthase (Glutamine-Hydrolysing) (ASNS1), EC 6.3.5.4
   L-aspartate + ATP + L-glutamine + H2O -> AMP + L-asparagine + L-glutamate + H+ + Diphosphate  (cytosol)
   Genes: 1131627.3.137_11.peg
   Rhea 12231; KEGG R00578; MetaNetX MNXR96059

7. L-Asparagine Amidohydrolase / Cyanoamino Acid Metabolism / Nitrogen Metabolism Ec:3.5.1.1 Ec:3.5.1.38 (r0127)
   L-asparagine + H2O -> L-aspartate + Ammonium  (cytosol)
   Genes: 1131627.3.2000_15.peg
   MetaNetX MNXR81754

8. asparagine synthetase (ASNS2), EC 6.3.1.1
   L-aspartate + ATP + Ammonium -> AMP + L-asparagine + H+ + Diphosphate  (cytosol)
   Genes: 1131627.3.1971.peg
   MetaNetX MNXR81756

9. Aspartate Transaminase (ASPTA), EC 2.6.1.1
   2-Oxoglutarate + L-aspartate <-> L-glutamate + Oxaloacetate  (cytosol)
   Genes: 1131627.3.1543.peg
   Rhea 21827; KEGG R00355; MetaNetX MNXR96079

Genes: 1131627.3.1009.peg, 1131627.3.1010.peg, 1131627.3.1011.peg, 1131627.3.1682.peg, 1131627.3.100_26.peg, 1131627.3.46_25.peg, 1131627.3.99_23.peg, 1131627.3.137_11.peg, 1131627.3.1971.peg, 1131627.3.1543.peg, 1131627.3.2000_15.peg